Carbapenem biosynthesis - Dolichospermum sp. UKL201
KEGG pathway doz00332
Organism: Dolichospermum sp. UKL201 (Prokaryotes > Bacteria > Cyanobacteriota > Dolichospermum)
Derived from the reference map by orthology, which does not show that the pathway is active here.
Only part of this genome's gene assignments is listed here.
Class: Metabolism > Biosynthesis of other secondary metabolites

[Reactions]
- L-Glutamate => L-Glutamyl 5-phosphate. ATP + L-Glutamate <=> ADP + L-Glutamyl 5-phosphate (R00239, EC 2.7.2.11). Catalysed by glutamate 5-kinase: proB (HEP80_02070).
